One subsystem of 1871012.0 (lanl/friendlyNets), a genome-scale metabolic model of Mobilibacterium timonense: 3 reactions and 1 gene.
The model file names no subsystems; reactions are grouped by the subsystem or pathway that their identifiers have in BiGG, VMH, KEGG or MetaCyc, so a group may be only a fragment of its pathway.

- NADP + Glycerol-3-phosphate <-> NADPH + H+ + Glycerone-phosphate in the cytosol. sn-Glycerol-3-phosphate:NADP+ 2-oxidoreductase (EC 1.1.1.94), encoded by MBM6991209.1.
- NAD + Glycerol-3-phosphate <-> NADH + H+ + Glycerone-phosphate in the cytosol. sn-Glycerol-3-phosphate:NAD+ 2-oxidoreductase (EC 1.1.1.8, 1.1.1.94), encoded by MBM6991209.1.
- CTP + Glycerol-3-phosphate -> PPi + CDPglycerol in the cytosol. CTP:sn-glycerol-3-phosphate cytidylyltransferase (EC 2.7.7.39), no gene assigned.

Subsystem: Glycerophospholipid metabolism